Organism: Saccharomyces cerevisiae
Category: Metabolic

Summary
The biosynthesis of cardiolipin (CL) begins in the endoplasmic reticulum. Glycerone phosphate interacts with an NADPH resulting in the release of NADP and glycerol 3-phosphate. Glycerol 3-phosphate reacts with glycerol-3-phosphate O-acyltransferase resulting in the release of 1-acyl-sn-glycerol 3-phosphate (lysophosphatidic acid or LysoPA). The resulting compound reacts with an acyl-CoA via lysophosphatidate acyltransferase, resulting in the release of a phosphatidic acid (PA or 1,2-diacyl-sn-glycerol 3-phosphate). Phosphatidic acid is transported to the mitochondrial outer membrane. Once in, it gets transported into the mitochondrial inner membrane. The phosphatidic acid reacts with cytidine triphosphate through a phosphatidate cytidyltransferase resulting in the release of a CDP-diacylglycerol (CDP-DG). The resulting compound reacts with a glycerol 3-phosphate through a CDP-diacylglycerol-glycerol-3-phosphate 3-phosphatidyltransferase resulting in the release of cytidine monophosphate and phosphatidylglycerophosphate (PGP). PGP reacts with phosphatidylglycerophosphatase GEP4 resulting in the release of phosphatidylglycerol (PG). PG reacts with a CDP-DG through a cardiolipin synthase resulting in the release of CL and cytidine monophosphate. Cardiolipin remodelling begins with the removal of an acyl chain to form 1-monolysocardiolipin (1-MLCL) via the lipase Cld1p. This is followed by the enzyme Taz1p transferring an acyl chain from a phospholipid (e.g. phosphatidylcholine) to reform cardiolipin.

Steps
1. Hydrogen Ion + Glycerone phosphate + NADPH => NADP + Glycerol 3-phosphate
2. (2E)-Hexadecenoyl-CoA + Glycerol 3-phosphate => Coenzyme A + 1-palmitoylglycerol 3-phosphate; catalysed by Glycerol-3-phosphate O-acyltransferase (GPT2, SCT1)
3. Palmityl-CoA + 1-palmitoylglycerol 3-phosphate => Coenzyme A + PA(15:0/15:1(11Z)); catalysed by oleoyl-CoA: lysophosphatidate acyltransferase (LOA1, ALE1, TGL4, SLC1, TGL5)
4. Transport: PA(15:0/15:1(11Z)) [Mitochondrial Outer Membrane] => PA(15:0/15:1(11Z)) [Inner Membrane]; transporter: Ups1/Mdm35p heterodimer (UPS1, MDM35)
5. Transport: PA(15:0/15:1(11Z)) [Endoplasmic Reticulum] => PA(15:0/15:1(11Z)) [Mitochondrial Outer Membrane]; transporter: ERMES COMPLEX (MMM1, MDM12, MDM10, MDM34)
6. PA(15:0/15:1(11Z)) + Cytidine triphosphate + Hydrogen Ion => CDP-DG(15:0/15:1(11Z)) + Pyrophosphate; catalysed by Phosphatidate cytidylyltransferase (CDS1, TAM41); EC 2.7.7.41
7. CDP-DG(15:0/15:1(11Z)) + Glycerol 3-phosphate => Cytidine monophosphate + Hydrogen Ion + PGP(15:0/15:1(11Z)); catalysed by CDP-diacylglycerol--glycerol-3-phosphate 3-phosphatidyltransferase (PGS1); EC 2.7.8.5
8. Water + PGP(15:0/15:1(11Z)) => PG(15:0/15:1(11Z)) + Phosphate; catalysed by Phosphatidylglycerophosphatase GEP4, mitochondrial (GEP4); EC 3.1.3.27
9. PG(15:0/15:1(11Z)) + CDP-DG(15:1(9Z)/25:1(9Z)) => Cytidine monophosphate + CL(15:0/15:1(11Z)/15:1(9Z)/25:1(9Z)) + Hydrogen Ion; catalysed by Cardiolipin synthase (CMP-forming) (CRD1); EC 2.7.8.41
10. CL(15:0/15:1(11Z)/15:1(9Z)/25:1(9Z)) => CL(15:0/15:1(11Z)/15:1(9Z)/25:1(9Z)) (the change is not specified)
11. CL(15:0/15:1(11Z)/15:1(9Z)/25:1(9Z)) => 1-MLCL(0:0/16:0/16:0/16:0); catalysed by lipase Cldp1 (CENPK1137D_3078)
12. 1-MLCL(0:0/16:0/16:0/16:0) => 2-MLCL(16:0/16:0/16:0/0:0)
13. 2-MLCL(16:0/16:0/16:0/0:0) => 2-MLCL(16:0/16:0/16:0/0:0) (the change is not specified)
14. 2-MLCL(16:0/16:0/16:0/0:0) => CL(15:0/15:1(11Z)/15:1(9Z)/25:1(9Z)); catalysed by transacylase Taz1p (CENPK1137D_1833)

Proteins
Glycerol-3-phosphate O-acyltransferase 2 (GPT2, P36148); Glycerol-3-phosphate O-acyltransferase 1 (SCT1, P32784); acyl-CoA:lyso-phospholipid acyltransferase (ALE1, Q08548); Probable 1-acyl-sn-glycerol-3-phosphate acyltransferase (SLC1, P33333); Lipase 4 (TGL4, P36165); Lysophosphatidic acid:oleoyl-CoA acyltransferase 1 (LOA1, Q06508); Lipase 5 (TGL5, Q12043); CDP-diacylglycerol--glycerol-3-phosphate 3-phosphatidyltransferase (PGS1, P25578); Phosphatidate cytidylyltransferase, mitochondrial (TAM41, P53230); Phosphatidylglycerophosphatase GEP4, mitochondrial (GEP4, P38812); Protein UPS1, mitochondrial (UPS1, Q05776); Mitochondrial distribution and morphology protein 34 (MDM34, P53083); Phosphatidate cytidylyltransferase (CDS1, P38221); Mitochondrial distribution and morphology protein 35 (MDM35, O60200); Maintenance of mitochondrial morphology protein 1 (MMM1, P41800); Mitochondrial distribution and morphology protein 10 (MDM10, P18409); Mitochondrial distribution and morphology protein 12 (MDM12, Q92328); Cardiolipin synthase (CMP-forming) (CRD1, Q07560); lipase Cldp1 (CENPK1137D_3078, N1P9W4); transacylase Taz1p (CENPK1137D_1833, N1NWI7)

Metabolites
(2E)-Hexadecenoyl-CoA; 1-MLCL(0:0/16:0/16:0/16:0); 1-palmitoylglycerol 3-phosphate; 2-MLCL(16:0/16:0/16:0/0:0); CDP-DG(15:0/15:1(11Z)); CDP-DG(15:1(9Z)/25:1(9Z)); CL(15:0/15:1(11Z)/15:1(9Z)/25:1(9Z)); Coenzyme A; Cytidine monophosphate; Cytidine triphosphate; Glycerol 3-phosphate; Glycerone phosphate; Hydrogen Ion; NADP; NADPH; PA(15:0/15:1(11Z)); PG(15:0/15:1(11Z)); PGP(15:0/15:1(11Z)); Palmityl-CoA; Phosphate; Pyrophosphate; Water

Pathway: Cardiolipin Biosynthesis CL(15:0/15:1(11Z)/15:1(9Z)/25:1(9Z)) (SMP0010649, PW011507)